Lactobacillus vaginalis DSM 5837 = ATCC 49540 (Tjmoutinho/Lactobacillus): Nicotinate and nicotinamide metabolism
Organism: Limosilactobacillus vaginalis DSM 5837 = ATCC 49540
8 reactions and 8 genes.
The model file names no subsystems; reactions are grouped by the subsystem or pathway that their identifiers have in BiGG, VMH, KEGG or MetaCyc, so a group may be only a fragment of its pathway.

1. Nicotinamide amidohydrolase (rxn00938_c), EC 3.5.1.19, 3.5.1.4
   H2O + Nicotinamide -> NH3 + Niacin  (cytosol)
   Genes: 1423814_._6_._peg_._1705

2. Nicotinate D-ribonucleotide:diphosphate phosphoribosyltransferase (rxn01265_c), EC 2.4.2.11
   PPi + Nicotinate ribonucleotide <-> PRPP + Niacin  (cytosol)
   Genes: 1423814_._6_._peg_._1706 or 1423814_._6_._peg_._495

3. Nicotinate-nucleotide:pyrophosphate phosphoribosyltransferase (carboxylating) (rxn02402_c), EC 2.4.2.19
   H+ + PRPP + Quinolinate -> CO2 + PPi + Nicotinate ribonucleotide  (cytosol)
   Genes: 1423814_._6_._peg_._1054

4. ATP:nicotinamide-nucleotide adenylyltransferase (rxn02155_c), EC 2.7.7.1, 2.7.7.18
   ATP + Nicotinate ribonucleotide <-> PPi + Deamido-NAD  (cytosol)
   Genes: 1423814_._6_._peg_._1657 or 1423814_._6_._peg_._1657

5. deamido-NAD+:ammonia ligase (AMP-forming) (rxn00138_c), EC 6.3.1.5, 6.3.5.1
   ATP + NH3 + Deamido-NAD -> NAD + PPi + AMP + 2 H+  (cytosol)
   Genes: 1423814_._6_._peg_._496

6. ATP:N-ribosylnicotinamide 5'-phosphotransferase (rxn01671_c), EC 2.7.1.22
   ATP + N-Ribosylnicotinamide <-> ADP + H+ + Nicotinamide ribonucleotide  (cytosol)
   Genes: 1423814_._6_._peg_._1431

7. ATP:nicotinamide-nucleotide adenylyltransferase (rxn00105_c), EC 2.7.7.1, 2.7.7.18
   ATP + Nicotinamide ribonucleotide <-> NAD + PPi  (cytosol)
   Genes: 1423814_._6_._peg_._1657

8. ATP:NAD+ 2'-phosphotransferase (rxn00077_c), EC 2.7.1.23
   ATP + NAD <-> NADP + ADP + H+  (cytosol)
   Genes: 1423814_._6_._peg_._256